ModelinRefCondition_gam6p_c (bgoli/cbmpy-dev): Methylglyoxal Metabolism
Organism: an organism or community that the file does not name
3 reactions.
The model file names no subsystems; reactions are grouped by the subsystem or pathway that their identifiers have in BiGG, VMH, KEGG or MetaCyc, so a group may be only a fragment of its pathway.

reaction | equation | compartment | EC | gene rule | PMID
MGSA: methylglyoxal synthase | Dihydroxyacetone phosphate -> Phosphate + Methylglyoxal | cytosol | 4.2.3.3 | - | -
LGTHL: lactoylglutathione lyase | Reduced glutathione + Methylglyoxal <-> (R)-S-Lactoylglutathione | cytosol | 4.4.1.5 | - | -
GLYOX: hydroxyacylglutathione hydrolase | H2O + (R)-S-Lactoylglutathione -> H+ + Reduced glutathione + D-Lactate | cytosol | 3.1.2.6 | - | -